Pathway: Galactose metabolism - Yersinia pseudotuberculosis IP 32953 (serotype 1)
KEGG pathway ypo00052
Organism: Yersinia pseudotuberculosis IP 32953 (serotype 1) (Prokaryotes > Bacteria > Enterobacteria > Yersinia)
Projected from a reference pathway through KEGG orthologs, so not all of it need apply to this organism.
Class: Metabolism > Carbohydrate metabolism

Galactose degradation, Leloir pathway, galactose => alpha-D-glucose-1P (module M00632, complete in this genome)
1) D-Galactose <=> alpha-D-Galactose (R10619, EC 5.1.3.3). Catalysed by aldose 1-epimerase: galM (BZ17_1361).
2) alpha-D-Galactose => alpha-D-Galactose 1-phosphate. ATP + alpha-D-Galactose <=> ADP + alpha-D-Galactose 1-phosphate (R01092, EC 2.7.1.6). Catalysed by galactokinase: galK (BZ17_1360).
3) alpha-D-Galactose 1-phosphate + UDP-glucose <=> UDP-alpha-D-galactose + D-Glucose 1-phosphate. UDP-glucose + alpha-D-Galactose 1-phosphate <=> D-Glucose 1-phosphate + UDP-alpha-D-galactose (R00955, EC 2.7.7.12). Catalysed by UDPglucose--hexose-1-phosphate uridylyltransferase: galT (BZ17_1359).
4) UDP-alpha-D-galactose <=> UDP-glucose. UDP-glucose <=> UDP-alpha-D-galactose (R00291, EC 5.1.3.2). Catalysed by UDP-glucose 4-epimerase: galE (BZ17_1358).

Further reactions
* Galactitol => D-Tagatose. Galactitol + NAD+ <=> D-Tagatose + NADH + H+ (R02928, EC 1.1.1.16). Catalysed by galactitol 2-dehydrogenase / sorbitol dehydrogenase: BZ17_1202.
* D-Tagatose 6-phosphate <=> D-Tagatose 1,6-bisphosphate. D-Tagatose 6-phosphate + ATP <=> D-Tagatose 1,6-bisphosphate + ADP (R03236, EC 2.7.1.11). Catalysed by 6-phosphofructokinase 1: pfkA (BZ17_2522).
* D-Tagatose 1,6-bisphosphate <=> Glycerone phosphate + D-Glyceraldehyde 3-phosphate (R01069, EC 4.1.2.40). Catalysed by tagatose 1,6-diphosphate aldolase GatY/KbaY: BZ17_3530; D-tagatose-1,6-bisphosphate aldolase subunit GatZ/KbaZ: BZ17_3542.
* D-Tagatose 6-phosphate <=> D-Tagatose 1,6-bisphosphate. CTP + D-Tagatose 6-phosphate <=> CDP + D-Tagatose 1,6-bisphosphate (R03237, EC 2.7.1.11). Catalysed by 6-phosphofructokinase 1: pfkA.
* D-Tagatose 6-phosphate <=> D-Tagatose 1,6-bisphosphate. UTP + D-Tagatose 6-phosphate <=> UDP + D-Tagatose 1,6-bisphosphate (R03238, EC 2.7.1.11). Catalysed by 6-phosphofructokinase 1: pfkA.
* D-Tagatose 6-phosphate <=> D-Tagatose 1,6-bisphosphate. ITP + D-Tagatose 6-phosphate <=> IDP + D-Tagatose 1,6-bisphosphate (R03239, EC 2.7.1.11). Catalysed by 6-phosphofructokinase 1: pfkA.
* D-Galactose <=> D-Tagatose (R13545, EC 5.3.1.4). Catalysed by L-arabinose isomerase: BZ17_290.
* Lactose => alpha-D-Glucose + D-Galactose. Lactose + H2O <=> alpha-D-Glucose + D-Galactose (R01678, EC 3.2.1.23). Catalysed by beta-galactosidase: BZ17_37.
* alpha-D-Glucose <=> alpha-D-Glucose 6-phosphate. ATP + alpha-D-Glucose <=> ADP + alpha-D-Glucose 6-phosphate (R01786, EC 2.7.1.2). Catalysed by glucokinase: glk (BZ17_3937).
* Galactan => D-Galactose. Galactan + H2O <=> D-Galactose + Galactan (R01105, EC 3.2.1.23). Catalysed by beta-galactosidase: BZ17_37; beta-galactosidase: BZ17_3521.
* alpha-D-Galactosyl-(1->3)-1D-myo-inositol <=> D-Galactose + myo-Inositol. alpha-D-Galactosyl-(1->3)-1D-myo-inositol + H2O <=> myo-Inositol + D-Galactose (R01194, EC 3.2.1.22). Catalysed by alpha-galactosidase: rafA (BZ17_897).
* Raffinose => Sucrose. Raffinose + H2O <=> D-Galactose + Sucrose (R01103, EC 3.2.1.22). Catalysed by alpha-galactosidase: rafA.
* Sucrose => D-Glucose + D-Fructose. Sucrose + H2O <=> D-Fructose + D-Glucose (R00801, EC 3.2.1.20). Catalysed by alpha-glucosidase: BZ17_1625, BZ17_3525.
* Melibiose => D-Galactose + D-Glucose. Melibiose + H2O <=> D-Galactose + D-Glucose (R01101, EC 3.2.1.22). Catalysed by alpha-galactosidase: rafA.
* Stachyose => D-Galactose + Raffinose. Stachyose + H2O <=> Raffinose + D-Galactose (R03634, EC 3.2.1.22). Catalysed by alpha-galactosidase: rafA.
* D-Gal alpha 1->6D-Gal alpha 1->6D-Glucose => Melibiose + D-Galactose. D-Gal alpha 1->6D-Gal alpha 1->6D-Glucose + H2O <=> D-Galactose + Melibiose (R05549, EC 3.2.1.22). Catalysed by alpha-galactosidase: rafA.
* D-Glucose 1-phosphate <=> UDP-glucose. UTP + D-Glucose 1-phosphate <=> Diphosphate + UDP-glucose (R00289, EC 2.7.7.9). Catalysed by UTP--glucose-1-phosphate uridylyltransferase: galU (BZ17_963), galU (BZ17_964).
* D-Glucose 1-phosphate <=> alpha-D-Glucose 6-phosphate (R00959, EC 5.4.2.2). Catalysed by phosphoglucomutase: pgm (BZ17_3705).
* 3-beta-D-Galactosyl-sn-glycerol <=> Glycerol + D-Galactose. 3-beta-D-Galactosyl-sn-glycerol + H2O <=> D-Galactose + Glycerol (R01104, EC 3.2.1.22). Catalysed by alpha-galactosidase: rafA.
* Epimelibiose <=> D-Mannose + D-Galactose. Epimelibiose + H2O <=> D-Mannose + D-Galactose (R01329, EC 3.2.1.22). Catalysed by alpha-galactosidase: rafA.
* Melibiitol <=> D-Sorbitol + D-Galactose. Melibiitol + H2O <=> D-Sorbitol + D-Galactose (R02926, EC 3.2.1.22). Catalysed by alpha-galactosidase: rafA.
* N-Acetyl-D-galactosamine => N-Acetyl-D-galactosamine 6-phosphate. N-Acetyl-D-galactosamine + Protein N(pi)-phospho-L-histidine <=> N-Acetyl-D-galactosamine 6-phosphate + Protein histidine (R08366, EC 2.7.1.-). Catalysed by N-acetylgalactosamine PTS system EIIA component: BZ17_3537; N-acetylgalactosamine PTS system EIIB component: BZ17_3540; N-acetylgalactosamine PTS system EIIC component: BZ17_3539; N-acetylgalactosamine PTS system EIID component: BZ17_3538.
* N-Acetyl-D-galactosamine 6-phosphate => D-Galactosamine 6-phosphate. N-Acetyl-D-galactosamine 6-phosphate + H2O <=> D-Galactosamine 6-phosphate + Acetate (R05168, EC 3.5.1.-). Catalysed by N-acetylgalactosamine-6-phosphate deacetylase: nagA (BZ17_3536).
* D-Galactosamine 6-phosphate => D-Tagatose 6-phosphate. D-Galactosamine 6-phosphate + H2O <=> D-Tagatose 6-phosphate + Ammonia (R08365, EC 3.5.99.-). Catalysed by D-galactosamine 6-phosphate deaminase/isomerase: BZ17_3541.
* D-Galactosamine => D-Galactosamine 6-phosphate. D-Galactosamine + Protein N(pi)-phospho-L-histidine <=> D-Galactosamine 6-phosphate + Protein histidine (R08367, EC 2.7.1.-). Catalysed by N-acetylgalactosamine PTS system EIIA component: BZ17_3537.

Modules complete in this genome
* Galactose degradation, Leloir pathway, galactose => alpha-D-glucose-1P (M00632)
* UDP-Gal biosynthesis, Gal => UDP-Gal (M00554)
